inosine-5'-phosphate biosynthesis II in an organism or community that the file does not name
Subsystem of Generated from BioCyc Pathway/Genome Database (eriwitt/HelpColForPTools), a genome-scale metabolic model of an organism or community that the file does not name. It holds 5 reactions and 4 genes.

reaction | equation | compartment | EC | gene rule | PMID
AIRCARBOXY-RXN: 1-(5-Phospho-D-ribosyl)-5-amino-4-imidazolecarboxylate carboxy-lyase | 5-amino-1-(5-phospho-D-ribosyl)imidazole-4-carboxylate + 2 H+ <-> 5-amino-1-(5-phospho-beta-D-ribosyl)imidazole + CO2 | CCO-CYTOSOL | 4.1.1.21 | Swol_1780 | -
SAICARSYN-RXN: 1-(5-Phosphoribosyl)-5-amino-4-carboxyimidazole:L-aspartate ligase | ATP + 5-amino-1-(5-phospho-D-ribosyl)imidazole-4-carboxylate + L-aspartate -> H+ + ADP + phosphate + 5'-phosphoribosyl-4-(N-succinocarboxamide)-5-aminoimidazole | CCO-CYTOSOL | 6.3.2.6 | Swol_1209 | -
AICARSYN-RXN: 1-(5'-Phosphoribosyl)-5-amino-4-(N-succinocarboxamide)-imidazole | 5'-phosphoribosyl-4-(N-succinocarboxamide)-5-aminoimidazole -> fumarate + 5-amino-1-(5-phospho-D-ribosyl)imidazole-4-carboxamide | CCO-CYTOSOL | 4.3.2.2 | Swol_1779 | -
AICARTRANSFORM-RXN: 10-Formyltetrahydrofolate:5'-phosphoribosyl-5-amino-4- | a 10-formyltetrahydrofolate + 5-amino-1-(5-phospho-D-ribosyl)imidazole-4-carboxamide -> a tetrahydrofolate + 5-formamido-1-(5-phospho-D-ribosyl)-imidazole-4-carboxamide | CCO-CYTOSOL | 2.1.2.3 | Swol_1775 | -
IMPCYCLOHYDROLASE-RXN: IMP 1,2-hydrolase (decyclizing) | 5-formamido-1-(5-phospho-D-ribosyl)-imidazole-4-carboxamide -> IMP + H2O | CCO-CYTOSOL | 3.5.4.10 | Swol_1775 | -

Genes: Swol_1780, Swol_1779, Swol_1209, Swol_1775